# Cardiolipin Biosynthesis CL(i-13:0/a-13:0/i-14:0/i-21:0)[rac] (SMP0357641, PW363442)

Organism: Homo sapiens
Category: Metabolite Pathway / Metabolic

## Description
Cardiolipin (CL) is an important component of the inner mitochondrial membrane where it constitutes about 20% of the total lipid composition. It is essential for the optimal function of numerous enzymes that are involved in mitochondrial energy metabolism (Wikipedia). Cardiolipin biosynthesis occurs mainly in the mitochondria, but there also exists an alternative synthesis route for CDP-diacylglycerol that takes place in the endoplasmic reticulum. This second route may supplement this pathway. All membrane-localized enzymes are coloured dark green in the image. First, dihydroxyacetone phosphate (or glycerone phosphate) from glycolysis is used by the cytosolic enzyme glycerol-3-phosphate dehydrogenase [NAD(+)] to synthesize sn-glycerol 3-phosphate. Second, the mitochondrial outer membrane enzyme glycerol-3-phosphate acyltransferase esterifies an acyl-group to the sn-1 position of sn-glycerol 3-phosphate to form 1-acyl-sn-glycerol 3-phosphate (lysophosphatidic acid or LPA). Third, the enzyme 1-acyl-sn-glycerol-3-phosphate acyltransferase converts LPA into phosphatidic acid (PA or 1,2-diacyl-sn-glycerol 3-phosphate) by esterifying an acyl-group to the sn-2 position of the glycerol backbone. PA is then transferred to the inner mitochondrial membrane to continue cardiolipin synthesis. Fourth, magnesium-dependent phosphatidate cytidylyltransferase catalyzes the conversion of PA into CDP-diacylglycerol. Fifth, CDP-diacylglycerol--glycerol-3-phosphate 3-phosphatidyltransferase synthesizes phosphatidylglycerophosphate (PGP). Sixth, phosphatidylglycerophosphatase and protein-tyrosine phosphatase dephosphorylates PGP to form phosphatidylglycerol (PG). Last, cardiolipin synthase catalyzes the synthesis of cardiolipin by transferring a phosphatidyl group from a second CDP-diacylglycerol to PG. It requires a divalent metal cation cofactor.

## Proteins
Glycerol-3-phosphate dehydrogenase [NAD(+)], cytoplasmic (GPD1, P21695); 1-Acyl-sn-glycerol-3-phosphate acyltransferase epsilon (AGPAT5, Q9NUQ2); Phosphatidate cytidylyltransferase 2 (CDS2, O95674); CDP-diacylglycerol--glycerol-3-phosphate 3-phosphatidyltransferase, mitochondrial (PGS1, Q32NB8); Phosphatidylglycerophosphatase and protein-tyrosine phosphatase 1 (PTPMT1, Q8WUK0); Cardiolipin synthase (CRLS1, Q9UJA2); Glycerol-3-phosphate acyltransferase

## Genes in the diagram
GPAM

## Metabolites
Anteisotridecanoyl-CoA; CDP-DG(i-13:0/a-13:0); CDP-DG(i-14:0/i-21:0); Coenzyme A; Cytidine monophosphate; Cytidine triphosphate; Dihydroxyacetone phosphate; Glycerol 3-phosphate; Hydrogen Ion; Isotridecanoyl-CoA; LysoPA(i-13:0/0:0); NAD; NADH; PA(i-13:0/a-13:0); PG(16:0/16:0); PGP(i-13:0/a-13:0); Phosphate; Pyrophosphate; Water

## Reactions among these elements
1. Dihydroxyacetone phosphate + NADH => Glycerol 3-phosphate + NAD; catalysed by Glycerol-3-phosphate dehydrogenase [NAD(+)], cytoplasmic (GPD1)
2. Isotridecanoyl-CoA + Glycerol 3-phosphate => Coenzyme A + LysoPA(i-13:0/0:0); catalysed by Glycerol-3-phosphate acyltransferase (GPAM)
3. LysoPA(i-13:0/0:0) + Anteisotridecanoyl-CoA => PA(i-13:0/a-13:0) + Coenzyme A; catalysed by 1-Acyl-sn-glycerol-3-phosphate acyltransferase epsilon (AGPAT5)
4. Cytidine triphosphate + PA(i-13:0/a-13:0) => Pyrophosphate + CDP-DG(i-13:0/a-13:0); catalysed by Phosphatidate cytidylyltransferase 2 (CDS2)
5. CDP-DG(i-13:0/a-13:0) + Glycerol 3-phosphate => PGP(i-13:0/a-13:0) + Cytidine monophosphate; catalysed by CDP-diacylglycerol--glycerol-3-phosphate 3-phosphatidyltransferase, mitochondrial (PGS1)

## References
PMID 16678169, PMID 21173190, PMID 22409430, PMID 16460752, PMID 24549054, PMID 7772607, PMID 14702039, PMID 17974005